One subsystem of GCA_900447045.1 (dienerlab/2026_strain_course), a genome-scale metabolic model of an organism or community that the file does not name: 91 reactions and 4 genes.

- CoA + 3-Oxoadipyl-CoA => Acetyl-CoA + Succinyl-CoA in the cytosol. Succinyl-CoA:acetyl-CoA C-acyltransferase (EC 2.3.1.16, 2.3.1.9), encoded by UAWH01000005_1_239.
- Acetyl-CoA + Propionyl-CoA <=> CoA + 2-Methylacetoacetyl-CoA in the cytosol. acetyl-CoA:propanoyl-CoA 2-C-acetyltransferase (EC 2.3.1.16, 2.3.1.9), encoded by UAWH01000005_1_239.
- Acetyl-CoA + Butyryl-CoA <=> CoA + 3-Oxohexanoyl-CoA in the cytosol. butanoyl-CoA:acetyl-CoA C-butanoyltransferase (EC 2.3.1.16, 2.3.1.9), encoded by UAWH01000005_1_239.
- NAD + (S)-Hydroxyhexanoyl-CoA <=> H+ + NADH + 3-Oxohexanoyl-CoA in the cytosol. (S)-Hydroxyhexanoyl-CoA:NAD+ oxidoreductase (EC 1.1.1.35), encoded by UAWH01000014_1_138.
- Acetyl-CoA + Octanoyl-CoA <=> CoA + 3-Oxodecanoyl-CoA in the cytosol. Octanoyl-CoA:acetyl-CoA C-acyltransferase (EC 2.3.1.16, 2.3.1.9), encoded by UAWH01000005_1_239.
- NAD + (S)-Hydroxydecanoyl-CoA <=> H+ + NADH + 3-Oxodecanoyl-CoA in the cytosol. (S)-Hydroxydecanoyl-CoA:NAD+ oxidoreductase (EC 1.1.1.35), encoded by UAWH01000014_1_138.
- Acetyl-CoA + Myristoyl-CoA <=> CoA + 3-Oxopalmitoyl-CoA in the cytosol. myristoyl-CoA:acetylCoA C-myristoyltransferase (EC 2.3.1.16, 2.3.1.9), encoded by UAWH01000005_1_239.
- NAD + (S)-3-Hydroxyhexadecanoyl-CoA <=> H+ + NADH + 3-Oxopalmitoyl-CoA in the cytosol. (S)-3-Hydroxyhexadecanoyl-CoA:NAD+ oxidoreductase (EC 1.1.1.35), encoded by UAWH01000014_1_138.
- Acetyl-CoA + Decanoyl-CoA <=> CoA + 3-Oxododecanoyl-CoA in the cytosol. Decanoyl-CoA:acetyl-CoA C-acyltransferase (EC 2.3.1.16, 2.3.1.9), encoded by UAWH01000005_1_239.
- NAD + (S)-3-Hydroxydodecanoyl-CoA <=> H+ + NADH + 3-Oxododecanoyl-CoA in the cytosol. (S)-3-Hydroxydodecanoyl-CoA:NAD+ oxidoreductase (EC 1.1.1.35), encoded by UAWH01000014_1_138.
- Acetyl-CoA + Hexanoyl-CoA <=> CoA + 3-Oxooctanoyl-CoA in the cytosol. Hexanoyl-CoA:acetyl-CoA C-acyltransferase (EC 2.3.1.16, 2.3.1.9), encoded by UAWH01000005_1_239.
- NAD + (S)-Hydroxyoctanoyl-CoA <=> H+ + NADH + 3-Oxooctanoyl-CoA in the cytosol. (S)-Hydroxyoctanoyl-CoA:NAD+ oxidoreductase (EC 1.1.1.35), encoded by UAWH01000014_1_138.
- CoA + Benzoyl acetyl-CoA <=> H+ + Acetyl-CoA + Benzoyl-CoA in the cytosol. rxn03796 (EC 2.3.1.16, 2.3.1.9), encoded by UAWH01000005_1_239.
- Acetyl-CoA + Acyl-CoA <=> CoA + 3-Oxoacyl-CoA in the cytosol. Acyl-CoA:acetyl-CoA C-acyltransferase (EC 2.3.1.16, 2.3.1.9), encoded by UAWH01000005_1_239.
- NAD + (S)-3-Hydroxyacyl-CoA <=> H+ + NADH + 3-Oxoacyl-CoA in the cytosol. (3S)-3-Hydroxyacyl-CoA:NAD+ oxidoreductase (EC 1.1.1.35), encoded by UAWH01000014_1_138.
- Acetyl-CoA + Lauroyl-CoA <=> CoA + 3-Oxotetradecanoyl-CoA in the cytosol. Lauroyl-CoA:acetyl-CoA C-acyltransferase (EC 2.3.1.16, 2.3.1.9), encoded by UAWH01000005_1_239.
- H+ + NADH + 3-Oxotetradecanoyl-CoA => NAD + (S)-3-Hydroxytetradecanoyl-CoA in the cytosol. (S)-3-Hydroxytetradecanoyl-CoA:NAD+ oxidoreductase (EC 1.1.1.35), encoded by UAWH01000014_1_138.
- (S)-3-Hydroxytetradecanoyl-CoA <=> H2O + (2E)-Tetradecenoyl-CoA in the cytosol. (S)-3-Hydroxytetradecanoyl-CoA hydro-lyase (EC 4.2.1.74), encoded by UAWH01000014_1_134.
- H+ + FAD + Myristoyl-CoA <=> FADH2 + (2E)-Tetradecenoyl-CoA in the cytosol. Tetradecanoyl-CoA:(acceptor) 2,3-oxidoreductase (EC 1.3.8.7), encoded by UAWH01000014_1_135.
- Acetyl-CoA + OPC6-CoA <=> CoA + 3-Oxo-OPC8-CoA in the cytosol. rxn07681 (EC 2.3.1.16, 2.3.1.9), encoded by UAWH01000005_1_239.
- NAD + 3-Hydroxy-OPC8-CoA <=> H+ + NADH + 3-Oxo-OPC8-CoA in the cytosol. rxn07680 (EC 1.1.1.35), encoded by UAWH01000014_1_138.
- Acetyl-CoA + OPC4-CoA <=> CoA + 3-Oxo-OPC6-CoA in the cytosol. rxn07685 (EC 2.3.1.16, 2.3.1.9), encoded by UAWH01000005_1_239.
- NAD + 3-Hydroxy-OPC6-CoA <=> H+ + NADH + 3-Oxo-OPC6-CoA in the cytosol. rxn07684 (EC 1.1.1.35), encoded by UAWH01000014_1_138.
- Acetyl-CoA + (+)-7-Isojasmonic acid CoA <=> CoA + 3-Oxo-OPC4-CoA in the cytosol. rxn07689 (EC 2.3.1.16, 2.3.1.9), encoded by UAWH01000005_1_239.
- NAD + 3-Hydroxy-OPC4-CoA <=> H+ + NADH + 3-Oxo-OPC4-CoA in the cytosol. rxn07688 (EC 1.1.1.35), encoded by UAWH01000014_1_138.
- Acetyl-CoA + (4Z,7Z,10Z,13Z,16Z,19Z)-Docosahexaenoyl-CoA <=> CoA + (6Z,9Z,12Z,15Z,18Z,21Z)-3-Oxotetracosahexa-6,9,12,15,18,21-enoyl-CoA in the cytosol. rxn07727 (EC 2.3.1.16, 2.3.1.9), encoded by UAWH01000005_1_239.
- Acetyl-CoA + (4Z,7Z,10Z,13Z,16Z)-Docosapentaenoyl-CoA <=> CoA + (6Z,9Z,12Z,15Z,18Z)-3-Oxotetracosapenta-6,9,12,15,18-enoyl-CoA in the cytosol. rxn07743 (EC 2.3.1.16, 2.3.1.9), encoded by UAWH01000005_1_239.
- CoA + 7-Methyl-3-oxo-6-octenoyl-CoA <=> Acetyl-CoA + 5-Methylhex-4-enoyl-CoA in the cytosol. 7-methyl-3-oxo-6-octenoyl-CoA:acetyl-CoA C-acyltransferase (EC 2.3.1.16, 2.3.1.9), encoded by UAWH01000005_1_239.
- CoA + 5-Methyl-3-oxo-4-hexenoyl-CoA <=> H+ + Acetyl-CoA + Dimethylacryloyl-CoA in the cytosol. 3-methylcrotonyl-CoA:acetyl-CoA C-acyltransferase (EC 2.3.1.16, 2.3.1.9), encoded by UAWH01000005_1_239.
- ATP + CoA + Butyrate => PPi + H+ + AMP + Butyryl-CoA in the cytosol. Butanoate:CoA ligase (AMP-forming) (EC 6.2.1.2, 6.2.1.3), no gene assigned.
- ATP + CoA + Palmitate => PPi + H+ + AMP + Palmitoyl-CoA in the cytosol. Palmitate:CoA ligase (AMP-forming) (EC 6.2.1.2, 6.2.1.3), no gene assigned.
- H+ + FAD + Palmitoyl-CoA => FADH2 + (2E)-Hexadecenoyl-CoA in the cytosol. Palmitoyl-CoA:oxygen 2-oxidoreductase (EC 1.3.8.7), encoded by UAWH01000014_1_135.
- (S)-3-Hydroxyhexadecanoyl-CoA <=> H2O + (2E)-Hexadecenoyl-CoA in the cytosol. (S)-3-Hydroxyhexadecanoyl-CoA hydro-lyase (EC 4.2.1.74), encoded by UAWH01000014_1_134.
- NAD + (S)-3-Hydroxybutyryl-CoA <=> H+ + NADH + Acetoacetyl-CoA in the cytosol. (S)-3-Hydroxybutanoyl-CoA:NAD+ oxidoreductase (EC 1.1.1.35), encoded by UAWH01000014_1_138.
- H+ + FAD + Isovaleryl-CoA => FADH2 + Dimethylacryloyl-CoA in the cytosol. 3-Methylbutanoyl-CoA:(acceptor) 2,3-oxidoreductase (EC 1.3.8.4), encoded by UAWH01000014_1_135.
- (S)-3-Hydroxydodecanoyl-CoA <=> H2O + (2E)-Dodecenoyl-CoA in the cytosol. (S)-3-Hydroxydodecanoyl-CoA hydro-lyase (EC 4.2.1.74), encoded by UAWH01000014_1_134.
- H+ + FAD + Lauroyl-CoA <=> FADH2 + (2E)-Dodecenoyl-CoA in the cytosol. Lauroyl-CoA:(acceptor) 2,3-oxidoreductase (EC 1.3.8.7), encoded by UAWH01000014_1_135.
- (S)-Hydroxydecanoyl-CoA <=> H2O + (2E)-Decenoyl-CoA in the cytosol. (S)-Hydroxydecanoyl-CoA hydro-lyase (EC 4.2.1.74), encoded by UAWH01000014_1_134.
- H+ + FAD + Decanoyl-CoA <=> FADH2 + (2E)-Decenoyl-CoA in the cytosol. Decanoyl-CoA:(acceptor) 2,3-oxidoreductase (EC 1.3.8.7), encoded by UAWH01000014_1_135.
- (S)-Hydroxyoctanoyl-CoA <=> H2O + (2E)-Octenoyl-CoA in the cytosol. (S)-Hydroxyoctanoyl-CoA hydro-lyase (EC 4.2.1.74), encoded by UAWH01000014_1_134.
- H+ + FAD + Octanoyl-CoA <=> FADH2 + (2E)-Octenoyl-CoA in the cytosol. Octanoyl-CoA:oxygen 2-oxidoreductase (EC 1.3.8.7), encoded by UAWH01000014_1_135.
- (S)-Hydroxyhexanoyl-CoA <=> H2O + (2E)-Hexenoyl-CoA in the cytosol. (S)-Hydroxyhexanoyl-CoA hydro-lyase (EC 4.2.1.74), encoded by UAWH01000014_1_134.
- H+ + FAD + Hexanoyl-CoA <=> FADH2 + (2E)-Hexenoyl-CoA in the cytosol. Hexanoyl-CoA:(acceptor) 2,3-oxidoreductase (EC 1.3.8.1), encoded by UAWH01000014_1_135.
- NAD + 3alpha,7alpha,24-Trihydroxy-5beta-cholestanoyl-CoA <=> H+ + NADH + 3alpha,7alpha-Dihydroxy-5beta-24-oxocholestanoyl-CoA in the cytosol. 3alpha,7alpha,24-trihydroxy-5beta-cholestanoyl-CoA:NAD+ oxidoreductase (EC 1.1.1.35), encoded by UAWH01000014_1_138.
- CoA + 3alpha,7alpha-Dihydroxy-5beta-24-oxocholestanoyl-CoA => Propionyl-CoA + Chenodeoxyglycocholoyl-CoA in the cytosol. acetyl-CoA C-acyltransferase, putative / 3-ketoacyl-CoA thiolase, putative (EC 2.3.1.16, 2.3.1.9), encoded by UAWH01000005_1_239.
- 2 H+ + FAD + Propionyl-CoA => Acrylyl-CoA + FADH2 in the cytosol. Propanoyl-CoA:(acceptor) 2,3-oxidoreductase (EC 1.3.8.1), encoded by UAWH01000014_1_135.
- 2 H+ + Propionyl-CoA + Electron-transferring flavoprotein => Acrylyl-CoA + Reduced electron-transferring flavoprotein in the cytosol. Propanoyl-CoA:(acceptor) 2,3-oxidoreductase (EC 1.3.8.7), encoded by UAWH01000014_1_135.
- NAD + 3alpha,7alpha,12alpha,24-Tetrahydroxy-5beta-cholestanoyl-CoA <=> H+ + NADH + 3alpha,7alpha,12alpha-Trihydroxy-5beta-24-oxocholestanoyl-CoA in the cytosol. 3alpha,7alpha,12alpha,24-tetrahydroxy-5beta-cholestanoyl-CoA:NAD+ oxidoreductase (EC 1.1.1.35), encoded by UAWH01000014_1_138.
- NAD + (24R,25R)-3alpha,7alpha,12alpha,24-Tetrahydroxy-5beta-cholestan-26- oyl-CoA <=> H+ + NADH + 3alpha,7alpha,12alpha-Trihydroxy-5beta-24-oxocholestanoyl-CoA in the cytosol. 3alpha,7alpha,12alpha,24-tetrahydroxy-5beta-cholestanoyl-CoA:NAD+ oxidoreductase (EC 1.1.1.35), encoded by UAWH01000014_1_138.
- NAD + (Hydroxymethylphenyl)succinyl-CoA <=> H+ + NADH + Benzoylsuccinyl-CoA in the cytosol. (3S)-3-Hydroxyacyl-CoA:NAD+ oxidoreductase (EC 1.1.1.35), encoded by UAWH01000014_1_138.
- H+ + NADH + 3-Oxoadipyl-CoA => NAD + (3S)-3-Hydroxyadipyl-CoA in the cytosol. (S)-3-hydroxyacyl-CoA:NAD+ oxidoreductase (EC 1.1.1.35), encoded by UAWH01000014_1_138.
- ATP + CoA + fa1 => PPi + AMP + fa1coa in the cytosol. FACOAL140(ISO) (EC 6.2.1.2, 6.2.1.3), no gene assigned.
- ATP + CoA + fa4 => PPi + AMP + fa4coa in the cytosol. FACOAL150(anteiso) (EC 6.2.1.2, 6.2.1.3), no gene assigned.
- ATP + CoA + fa3 => PPi + AMP + fa3coa in the cytosol. FACOAL150(ISO) (EC 6.2.1.2, 6.2.1.3), no gene assigned.
- ATP + CoA + fa6 => PPi + AMP + fa6coa in the cytosol. FACOAL160(ISO) (EC 6.2.1.2, 6.2.1.3), no gene assigned.
- ATP + CoA + fa12 => PPi + AMP + fa12coa in the cytosol. FACOAL170(anteiso) (EC 6.2.1.2, 6.2.1.3), no gene assigned.
- ATP + CoA + fa11 => PPi + AMP + fa11coa in the cytosol. FACOAL170(ISO) (EC 6.2.1.2, 6.2.1.3), no gene assigned.
- ATP + CoA + Myristic acid => PPi + H+ + AMP + Myristoyl-CoA in the cytosol. acyl-coenzyme A ligase (EC 6.2.1.2, 6.2.1.3), no gene assigned.
- (S)-3-Hydroxyacyl-CoA <=> H2O + trans-2-Enoyl-CoA in the cytosol. (3S)-3-Hydroxyacyl-CoA hydro-lyase (EC 4.2.1.74), encoded by UAWH01000014_1_134.
- 3-Hydroxy-OPC8-CoA <=> H2O + trans-2-Enoyl-OPC8-CoA in the cytosol. rxn07679 (EC 4.2.1.74), encoded by UAWH01000014_1_134.
- 3-Hydroxy-OPC6-CoA <=> H2O + trans-2-Enoyl-OPC6-CoA in the cytosol. rxn07683 (EC 4.2.1.74), encoded by UAWH01000014_1_134.
- 3-Hydroxy-OPC4-CoA <=> H2O + trans-2-Enoyl-OPC4-CoA in the cytosol. rxn07687 (EC 4.2.1.74), encoded by UAWH01000014_1_134.
- NAD + 3-Hydroxy-5-methylhex-4-enoyl-CoA <=> H+ + NADH + 5-Methyl-3-oxo-4-hexenoyl-CoA in the cytosol. 3-hydroxy-5-methylhex-4-enoyl-CoA:NAD+ oxidoreductase (EC 1.1.1.35), encoded by UAWH01000014_1_138.
- ATP [cytosol] + CoA [cytosol] + H+ [extracellular space] + Decanoate [extracellular space] => PPi [cytosol] + 2 H+ [cytosol] + AMP [cytosol] + Decanoyl-CoA [cytosol]. fatty-acid-CoA ligase (decanoate transport via vectoral Co-A coupling) (EC 6.2.1.2, 6.2.1.3), no gene assigned.
- ATP [cytosol] + CoA [cytosol] + H+ [extracellular space] + ddca [extracellular space] => PPi [cytosol] + 2 H+ [cytosol] + AMP [cytosol] + Lauroyl-CoA [cytosol]. fatty-acid-CoA ligase (dodecanoate transport via vectoral Co-A coupling) (EC 6.2.1.2, 6.2.1.3), no gene assigned.
- ATP [cytosol] + CoA [cytosol] + H+ [extracellular space] + Myristic acid [extracellular space] => PPi [cytosol] + 2 H+ [cytosol] + AMP [cytosol] + Myristoyl-CoA [cytosol]. fatty-acid-CoA ligase (tetradecanoate transport via vectoral Co-A coupling) (EC 6.2.1.2, 6.2.1.3), no gene assigned.
- ATP [cytosol] + CoA [cytosol] + H+ [extracellular space] + tetradecenoate [extracellular space] => PPi [cytosol] + H+ [cytosol] + AMP [cytosol] + Tetradecenoyl-CoA [cytosol]. fatty-acid-CoA ligase (tetradecenoate transport via vectoral Co-A coupling) (EC 6.2.1.2, 6.2.1.3), no gene assigned.
- ATP [cytosol] + CoA [cytosol] + H+ [extracellular space] + Palmitate [extracellular space] => PPi [cytosol] + 2 H+ [cytosol] + AMP [cytosol] + Palmitoyl-CoA [cytosol]. fatty-acid-CoA ligase (hexadecanoate transport via vectoral Co-A coupling) (EC 6.2.1.2, 6.2.1.3), no gene assigned.
- ATP [cytosol] + CoA [cytosol] + H+ [extracellular space] + hexadecenoate [extracellular space] => PPi [cytosol] + H+ [cytosol] + AMP [cytosol] + Hexadecenoyl-CoA [cytosol]. fatty-acid-CoA ligase (hexadecenoate transport via vectoral Co-A coupling) (EC 6.2.1.2, 6.2.1.3), no gene assigned.
- ATP [cytosol] + CoA [cytosol] + H+ [extracellular space] + ocdca [extracellular space] => PPi [cytosol] + 2 H+ [cytosol] + AMP [cytosol] + strcoa [cytosol]. fatty-acid-CoA ligase (octadecanoate transport via vectoral Co-A coupling) (EC 6.2.1.2, 6.2.1.3), no gene assigned.
- 2 H+ + FAD + strcoa => FADH2 + (2E)-Octadecenoyl-CoA in the cytosol. acyl-CoA dehydrogenase (octadecanoyl-CoA) (EC 1.3.8.7), encoded by UAWH01000014_1_135.
- ATP [cytosol] + CoA [cytosol] + H+ [extracellular space] + octadecenoate [extracellular space] => PPi [cytosol] + H+ [cytosol] + AMP [cytosol] + Octadecenoyl-CoA [cytosol]. fatty-acid-CoA ligase (octadecenoate transport via vectoral Co-A coupling) (EC 6.2.1.2, 6.2.1.3), no gene assigned.
- ATP [cytosol] + CoA [cytosol] + H+ [extracellular space] + Hexanoate [extracellular space] => PPi [cytosol] + 2 H+ [cytosol] + AMP [cytosol] + Hexanoyl-CoA [cytosol]. fatty-acid-CoA ligase (hexanoate transport via vectoral Co-A coupling) (EC 6.2.1.2, 6.2.1.3), no gene assigned.
- ATP [cytosol] + CoA [cytosol] + H+ [extracellular space] + octanoate [extracellular space] => PPi [cytosol] + 2 H+ [cytosol] + AMP [cytosol] + Octanoyl-CoA [cytosol]. fatty-acid-CoA ligase (octanoate transport via vectoral Co-A coupling) (EC 6.2.1.2, 6.2.1.3), no gene assigned.
- NAD + (S)-3-Hydroxyoctadecanoyl-CoA => H+ + NADH + 3-Oxostearoyl-CoA in the cytosol. 3-hydroxyacyl-CoA dehydrogenase (3-oxooctadecanoyl-CoA) (EC 1.1.1.35), encoded by UAWH01000014_1_138.
- CoA + 3-Oxostearoyl-CoA => H+ + Acetyl-CoA + Palmitoyl-CoA in the cytosol. 3-ketoacyl-CoA thiolase (EC 2.3.1.16, 2.3.1.9), encoded by UAWH01000005_1_239.
- ATP + CoA + octanoate => PPi + H+ + AMP + Octanoyl-CoA in the cytosol. octanoyl-CoA ligase (EC 6.2.1.2, 6.2.1.3), no gene assigned.
- ATP + CoA + octadecynoate => PPi + AMP + Octadecynoyl-CoA in the cytosol. fatty-acid--CoA ligase (octadecynoate) (EC 6.2.1.2, 6.2.1.3), no gene assigned.
- ATP + CoA + ocdca => PPi + H+ + AMP + strcoa in the cytosol. acyl-coenzyme A ligase (EC 6.2.1.2, 6.2.1.3), no gene assigned.
- ATP + CoA + ddca => PPi + H+ + AMP + Lauroyl-CoA in the cytosol. acyl-coenzyme A ligase (EC 6.2.1.2, 6.2.1.3), no gene assigned.
- ATP + CoA + Decanoate => PPi + H+ + AMP + Decanoyl-CoA in the cytosol. fatty-acid--CoA ligase (decanoate), peroxisomal (EC 6.2.1.2, 6.2.1.3), no gene assigned.
- ATP + CoA + Fatty acid (Iso-C16:1) <=> PPi + H+ + AMP + Iso-C16:1 CoA in the cytosol. fatty-acid--CoA ligase (Iso-C16:1) (EC 6.2.1.2, 6.2.1.3), no gene assigned.
- ATP + CoA + Fatty acid (Anteiso-C17:1) <=> PPi + H+ + AMP + Anteiso-C17:1 CoA in the cytosol. fatty-acid--CoA ligase (anteiso-C17:1) (EC 6.2.1.2, 6.2.1.3), no gene assigned.
- ATP + CoA + Fatty acid (Iso-C17:1) <=> PPi + H+ + AMP + Iso-C17:1 CoA in the cytosol. fatty-acid--CoA ligase (Iso-C17:1) (EC 6.2.1.2, 6.2.1.3), no gene assigned.
- ATP + CoA + fa1 => PPi + AMP + Iso-C14:0 CoA in the cytosol. fatty-acid--CoA ligase (Iso-C14:0) (EC 6.2.1.2, 6.2.1.3), no gene assigned.
- ATP + CoA + fa4 => PPi + AMP + Anteiso-C15:0 CoA in the cytosol. fatty-acid--CoA ligase (anteiso-C15:0) (EC 6.2.1.2, 6.2.1.3), no gene assigned.
- ATP + CoA + fa3 => PPi + AMP + Iso-C15:0 CoA in the cytosol. fatty-acid--CoA ligase (Iso-C15:0) (EC 6.2.1.2, 6.2.1.3), no gene assigned.
- ATP + CoA + fa6 => PPi + AMP + Iso-C16:0 CoA in the cytosol. fatty-acid--CoA ligase (Iso-C16:0) (EC 6.2.1.2, 6.2.1.3), no gene assigned.
- ATP + CoA + fa11 => PPi + AMP + Iso-C17:0 CoA in the cytosol. fatty-acid--CoA ligase (Iso-C17:0) (EC 6.2.1.2, 6.2.1.3), no gene assigned.
- ATP + CoA + Oleate => PPi + H+ + AMP + cis-octadec-9-enoyl-coa in the cytosol. acyl coa transferase (c18:1(c9)) (EC 6.2.1.2, 6.2.1.3), no gene assigned.
- NAD + (2R)-3-hydroxy-2-methylpropanoate <=> H+ + NADH + (2S)-2-methyl-3-oxopropanoate in the cytosol. 3-Hydroxy-2-methylpropanoate:NAD+ oxidoreductase (EC 1.1.1.35), encoded by UAWH01000014_1_138.

Genes: UAWH01000005_1_239, UAWH01000014_1_135, UAWH01000014_1_138, UAWH01000014_1_134

Subsystem: fatty acid salvage